Carnitine shuttle (mitochondrial) in Homo sapiens
Subsystem of blankName (saracardoso/Metabolic_Models), a genome-scale metabolic model of Homo sapiens. It holds 112 reactions and 8 genes.

1. MAR00161, EC 2.3.1.7
   CoA + O-butanoylcarnitine => butyryl-CoA + L-carnitine  (mitochondria)
   Genes: CRAT or CPT2
   Evidence: PMID 12133002, 4475632, 5810070 Closed in the default model.

2. MAR00160
   L-carnitine [cytosol] + O-butanoylcarnitine [mitochondria] <=> L-carnitine [mitochondria] + O-butanoylcarnitine [cytosol]
   Genes: SLC25A20
   Evidence: PMID 14598172, 18406340, 6361812, 8132483, 1735445, 1988962, 2351134, 2355017, 7892212

3. MAR00162
   L-carnitine [mitochondria] + L-octanoylcarnitine [cytosol] <=> L-carnitine [cytosol] + L-octanoylcarnitine [mitochondria]
   Genes: SLC25A20
   Evidence: PMID 14598172, 18406340, 6361812, 8132483, 1735445, 1988962, 2351134, 2355017, 7892212

4. MAR02596
   L-carnitine [cytosol] + O-propanoylcarnitine [mitochondria] => L-carnitine [mitochondria] + O-propanoylcarnitine [cytosol]
   Genes: SLC25A20 or SLC25A29
   Evidence: PMID 14598172, 18406340, 6361812, 8132483, 1735445, 1988962, 2351134, 2355017, 7892212 Closed in the default model.

5. MAR00163, EC 2.3.1.137
   CoA + L-octanoylcarnitine <=> L-carnitine + octanoyl-CoA  (mitochondria)
   Genes: CROT
   Evidence: PMID 1735445, 1988962, 2355017, 6361812, 7892212

6. MAR02592
   L-carnitine [mitochondria] + O-acetylcarnitine [cytosol] => L-carnitine [cytosol] + O-acetylcarnitine [mitochondria]
   Genes: SLC25A20 or SLC25A29
   Evidence: PMID 14598172, 18406340, 6361812, 8132483, 1735445, 1988962, 2351134, 2355017, 7892212 Closed in the default model.

7. MAR02603
   dodecanoylcarnitine [mitochondria] + L-carnitine [cytosol] <=> dodecanoylcarnitine [cytosol] + L-carnitine [mitochondria]
   Genes: SLC22A9 or SLC22A1 or SLC25A20 or SLC25A29 or SLC22A4

8. MAR02593, EC 2.3.1.7
   CoA + O-acetylcarnitine <=> acetyl-CoA + L-carnitine  (mitochondria)
   Genes: CRAT or CPT2
   Evidence: PMID 14598172, 2351134, 6361812, 8132483

9. MAR02598, EC 2.3.1.7
   CoA + O-propanoylcarnitine <=> L-carnitine + propanoyl-CoA  (mitochondria)
   Genes: CRAT or CPT2
   Evidence: PMID 12133002, 4475632, 5810070

10. MAR02600
   L-carnitine [mitochondria] + malonyl-carnitin [cytosol] => L-carnitine [cytosol] + malonyl-carnitin [mitochondria]
   Genes: SLC22A9 or SLC22A1 or SLC25A20 or SLC25A29 or SLC22A4
   Evidence: PMID 14598172, 18406340, 6361812, 8132483, 1735445, 1988962, 2351134, 2355017, 7892212 Closed in the default model.

11. MAR02606
   L-carnitine [cytosol] + tridecanoylcarnitine [mitochondria] => L-carnitine [mitochondria] + tridecanoylcarnitine [cytosol]
   Genes: SLC22A9 or SLC22A1 or SLC25A20 or SLC25A29 or SLC22A4 Closed in the default model.

12. MAR02604, EC 2.3.1.7
   CoA + dodecanoylcarnitine <=> lauroyl-CoA + L-carnitine  (mitochondria)
   Genes: CRAT or CPT2

13. MAR02609
   L-carnitine [cytosol] + tetradecanoylcarnitine [mitochondria] <=> L-carnitine [mitochondria] + tetradecanoylcarnitine [cytosol]
   Genes: SLC22A9 or SLC22A1 or SLC25A20 or SLC25A29 or SLC22A4

14. MAR02610, EC 2.3.1.7
   CoA + tetradecanoylcarnitine <=> L-carnitine + myristoyl-CoA  (mitochondria)
   Genes: CRAT or CPT2

15. MAR02612
   L-carnitine [cytosol] + tetradecenoylcarnitine(5) [mitochondria] <=> L-carnitine [mitochondria] + tetradecenoylcarnitine(5) [cytosol]
   Genes: SLC22A9 or SLC22A1 or SLC25A20 or SLC25A29 or SLC22A4

16. MAR02613, EC 2.3.1.7
   (9E)-tetradecenoyl-CoA + L-carnitine => CoA + tetradecenoylcarnitine(5)  (mitochondria)
   Genes: CRAT or CPT2 Closed in the default model.

17. MAR02618, EC 2.3.1.7
   (7Z)-tetradecenoyl-CoA + L-carnitine => CoA + tetradecenoylcarnitine(7)  (mitochondria)
   Genes: CRAT or CPT2 Closed in the default model.

18. MAR02616
   L-carnitine [cytosol] + tetradecenoylcarnitine(7) [mitochondria] => L-carnitine [mitochondria] + tetradecenoylcarnitine(7) [cytosol]
   Genes: SLC22A9 or SLC22A1 or SLC25A20 or SLC25A29 or SLC22A4 Closed in the default model.

19. MAR02622, EC 2.3.1.7
   5-tetradecenoyl-CoA + L-carnitine => CoA + tetradecenoylcarnitine(9)  (mitochondria)
   Genes: CRAT or CPT2 Closed in the default model.

20. MAR02621
   L-carnitine [cytosol] + tetradecenoylcarnitine(9) [mitochondria] => L-carnitine [mitochondria] + tetradecenoylcarnitine(9) [cytosol]
   Genes: SLC22A9 or SLC22A1 or SLC25A20 or SLC25A29 or SLC22A4 Closed in the default model.

21. MAR02624
   L-carnitine [cytosol] + pentadecanoylcarnitine [mitochondria] <=> L-carnitine [mitochondria] + pentadecanoylcarnitine [cytosol]
   Genes: SLC22A9 or SLC22A1 or SLC25A20 or SLC25A29 or SLC22A4

22. MAR02630, EC 2.3.1.7
   CoA + L-palmitoylcarnitine <=> L-carnitine + palmitoyl-CoA  (mitochondria)
   Genes: CRAT or CPT2
   Evidence: PMID 1735445, 1988962, 2355017, 6361812, 7892212, 7711730

23. MAR02635, EC 2.3.1.7
   7-hexadecenoyl-CoA + L-carnitine => CoA + hexadecenoylcarnitine(9)  (mitochondria)
   Genes: CRAT or CPT2 Closed in the default model.

24. MAR02634
   hexadecenoylcarnitine(9) [mitochondria] + L-carnitine [cytosol] => hexadecenoylcarnitine(9) [cytosol] + L-carnitine [mitochondria]
   Genes: SLC22A9 or SLC22A1 or SLC25A20 or SLC25A29 or SLC22A4 Closed in the default model.

25. MAR02638
   L-carnitine [cytosol] + palmitoleoyl-carnitine [mitochondria] <=> L-carnitine [mitochondria] + palmitoleoyl-carnitine [cytosol]
   Genes: SLC22A9 or SLC22A1 or SLC25A20 or SLC25A29 or SLC22A4
   Evidence: PMID 14598172, 18406340, 6361812, 8132483, 1735445, 1988962, 2351134, 2355017, 7892212

26. MAR02646, EC 2.3.1.7
   CoA + heptadecanoylcarnitine <=> heptadecanoyl-CoA + L-carnitine  (mitochondria)
   Genes: CRAT or CPT2

27. MAR02650, EC 2.3.1.7
   (10Z)-heptadecenoyl-CoA + L-carnitine => CoA + heptadecenoylcarnitine(7)  (mitochondria)
   Genes: CRAT or CPT2 Closed in the default model.

28. MAR02649
   heptadecenoylcarnitine(7) [mitochondria] + L-carnitine [cytosol] => heptadecenoylcarnitine(7) [cytosol] + L-carnitine [mitochondria]
   Genes: SLC22A9 or SLC22A1 or SLC25A20 or SLC25A29 or SLC22A4 Closed in the default model.

29. MAR02653, EC 2.3.1.7
   9-heptadecenoyl-CoA + L-carnitine => CoA + heptadecenoylcarnitine(8)  (mitochondria)
   Genes: CRAT or CPT2 Closed in the default model.

30. MAR02652
   heptadecenoylcarnitine(8) [mitochondria] + L-carnitine [cytosol] => heptadecenoylcarnitine(8) [cytosol] + L-carnitine [mitochondria]
   Genes: SLC22A9 or SLC22A1 or SLC25A20 or SLC25A29 or SLC22A4 Closed in the default model.

31. MAR02655
   L-carnitine [cytosol] + stearoylcarnitine [mitochondria] <=> L-carnitine [mitochondria] + stearoylcarnitine [cytosol]
   Genes: SLC22A9 or SLC22A1 or SLC25A20 or SLC25A29 or SLC22A4

32. MAR02658
   L-carnitine [cytosol] + octadecenoylcarnitine(5) [mitochondria] <=> L-carnitine [mitochondria] + octadecenoylcarnitine(5) [cytosol]
   Genes: SLC22A9 or SLC22A1 or SLC25A20 or SLC25A29 or SLC22A4

33. MAR02659, EC 2.3.1.7
   (13Z)-octadecenoyl-CoA + L-carnitine => CoA + octadecenoylcarnitine(5)  (mitochondria)
   Genes: CRAT or CPT2 Closed in the default model.

34. MAR02667
   (9E)-octadecenoylcarnitine [cytosol] + L-carnitine [mitochondria] => (9E)-octadecenoylcarnitine [mitochondria] + L-carnitine [cytosol]
   Genes: SLC22A9 or SLC22A1 or SLC25A20 or SLC25A29 or SLC22A4 Closed in the default model.

35. MAR02629
   L-carnitine [cytosol] + L-palmitoylcarnitine [mitochondria] => L-carnitine [mitochondria] + L-palmitoylcarnitine [cytosol]
   Genes: SLC22A9 or SLC22A1 or SLC25A20 or SLC25A29 or SLC22A4
   Evidence: PMID 14598172, 18406340, 6361812, 8132483, 1735445, 1988962, 2351134, 2355017, 7892212, 9399886 Closed in the default model.

36. MAR02668, EC 2.3.1.7
   (9E)-octadecenoyl-CoA + L-carnitine => (9E)-octadecenoylcarnitine + CoA  (mitochondria)
   Genes: CRAT or CPT2 Closed in the default model.

37. MAR02671, EC 2.3.1.7
   (7Z)-octadecenoyl-CoA + L-carnitine => CoA + octadecenoylcarnitine(11)  (mitochondria)
   Genes: CRAT or CPT2 Closed in the default model.

38. MAR02670
   L-carnitine [cytosol] + octadecenoylcarnitine(11) [mitochondria] => L-carnitine [mitochondria] + octadecenoylcarnitine(11) [cytosol]
   Genes: SLC22A9 or SLC22A1 or SLC25A20 or SLC25A29 or SLC22A4 Closed in the default model.

39. MAR02673
   (6Z,9Z)-octadecadienoylcarnitine [cytosol] + L-carnitine [mitochondria] => (6Z,9Z)-octadecadienoylcarnitine [mitochondria] + L-carnitine [cytosol]
   Genes: SLC22A9 or SLC22A1 or SLC25A20 or SLC25A29 or SLC22A4 Closed in the default model.

40. MAR02674, EC 2.3.1.7
   (6Z,9Z)-octadecadienoyl-CoA + L-carnitine <=> (6Z,9Z)-octadecadienoylcarnitine + CoA  (mitochondria)
   Genes: CRAT or CPT2

41. MAR02644
   heptadecanoylcarnitine [mitochondria] + L-carnitine [cytosol] => heptadecanoylcarnitine [cytosol] + L-carnitine [mitochondria]
   Genes: SLC22A9 or SLC22A1 or SLC25A20 or SLC25A29 or SLC22A4 Closed in the default model.

42. MAR02679
   eicosanoylcarnitine [mitochondria] + L-carnitine [cytosol] <=> eicosanoylcarnitine [cytosol] + L-carnitine [mitochondria]
   Genes: SLC22A9 or SLC22A1 or SLC25A20 or SLC25A29 or SLC22A4

43. MAR02682
   eicosenoylcarnitine(7) [mitochondria] + L-carnitine [cytosol] <=> eicosenoylcarnitine(7) [cytosol] + L-carnitine [mitochondria]
   Genes: SLC22A9 or SLC22A1 or SLC25A20 or SLC25A29 or SLC22A4

44. MAR02683, EC 2.3.1.7
   (13Z)-eicosenoyl-CoA + L-carnitine <=> CoA + eicosenoylcarnitine(7)  (mitochondria)
   Genes: CRAT or CPT2

45. MAR02686, EC 2.3.1.7
   (11Z)-eicosenoyl-CoA + L-carnitine => CoA + eicosenoylcarnitine(9)  (mitochondria)
   Genes: CRAT or CPT2 Closed in the default model.

46. MAR02685
   eicosenoylcarnitine(9) [mitochondria] + L-carnitine [cytosol] => eicosenoylcarnitine(9) [cytosol] + L-carnitine [mitochondria]
   Genes: SLC22A9 or SLC22A1 or SLC25A20 or SLC25A29 or SLC22A4 Closed in the default model.

47. MAR02689, EC 2.3.1.7
   9-eicosenoyl-CoA + L-carnitine => CoA + eicosenoylcarnitine(11)  (mitochondria)
   Genes: CRAT or CPT2 Closed in the default model.

48. MAR02688
   eicosenoylcarnitine(11) [mitochondria] + L-carnitine [cytosol] => eicosenoylcarnitine(11) [cytosol] + L-carnitine [mitochondria]
   Genes: SLC22A9 or SLC22A1 or SLC25A20 or SLC25A29 or SLC22A4 Closed in the default model.

49. MAR02691
   (8Z,11Z)-eicosadienoylcarnitine [cytosol] + L-carnitine [mitochondria] => (8Z,11Z)-eicosadienoylcarnitine [mitochondria] + L-carnitine [cytosol]
   Genes: SLC22A9 or SLC22A1 or SLC25A20 or SLC25A29 or SLC22A4 Closed in the default model.

50. MAR02661
   L-carnitine [cytosol] + octadecenoylcarnitine(7) [mitochondria] => L-carnitine [mitochondria] + octadecenoylcarnitine(7) [cytosol]
   Genes: SLC22A9 or SLC22A1 or SLC25A20 or SLC25A29 or SLC22A4 Closed in the default model.

51. MAR02692, EC 2.3.1.7
   (8Z,11Z)-eicosadienoyl-CoA + L-carnitine => (8Z,11Z)-eicosadienoylcarnitine + CoA  (mitochondria)
   Genes: CRAT or CPT2 Closed in the default model.

52. MAR02695
   (5Z,8Z,11Z)-eicosatrienoylcarnitine [cytosol] + L-carnitine [mitochondria] => (5Z,8Z,11Z)-eicosatrienoylcarnitine [mitochondria] + L-carnitine [cytosol]
   Genes: SLC22A9 or SLC22A1 or SLC25A20 or SLC25A29 or SLC22A4 Closed in the default model.

53. MAR02664
   L-carnitine [cytosol] + L-oleoylcarnitine [mitochondria] => L-carnitine [mitochondria] + L-oleoylcarnitine [cytosol]
   Genes: SLC22A9 or SLC22A1 or SLC25A20 or SLC25A29 or SLC22A4
   Evidence: PMID 14598172, 18406340, 6361812, 8132483, 1735445, 1988962, 2351134, 2355017, 7892212 Closed in the default model.

54. MAR02697, EC 2.3.1.7
   (5Z,8Z,11Z)-eicosatrienoyl-CoA + L-carnitine => (5Z,8Z,11Z)-eicosatrienoylcarnitine + CoA  (mitochondria)
   Genes: CRAT or CPT2 Closed in the default model.

55. MAR02700
   heneicosanoylcarnitine [mitochondria] + L-carnitine [cytosol] <=> heneicosanoylcarnitine [cytosol] + L-carnitine [mitochondria]
   Genes: SLC22A9 or SLC22A1 or SLC25A20 or SLC25A29 or SLC22A4

56. MAR02701, EC 2.3.1.7
   CoA + heneicosanoylcarnitine <=> heneicosanoyl-CoA + L-carnitine  (mitochondria)
   Genes: CRAT or CPT2

57. MAR02703
   docosanoylcarnitine [mitochondria] + L-carnitine [cytosol] <=> docosanoylcarnitine [cytosol] + L-carnitine [mitochondria]
   Genes: SLC22A9 or SLC22A1 or SLC25A20 or SLC25A29 or SLC22A4

58. MAR02704, EC 2.3.1.7
   CoA + docosanoylcarnitine <=> docosanoyl-CoA + L-carnitine  (mitochondria)
   Genes: CRAT or CPT2

59. MAR02706
   docosenoylcarnitine [mitochondria] + L-carnitine [cytosol] <=> docosenoylcarnitine [cytosol] + L-carnitine [mitochondria]
   Genes: SLC22A9 or SLC22A1 or SLC25A20 or SLC25A29 or SLC22A4

60. MAR02707, EC 2.3.1.7
   (13Z)-docosenoyl-CoA + L-carnitine <=> CoA + docosenoylcarnitine  (mitochondria)
   Genes: CRAT or CPT2

61. MAR02710, EC 2.3.1.7
   (11Z)-docosenoyl-CoA + L-carnitine => CoA + docosenoylcarnitine(11)  (mitochondria)
   Genes: CRAT or CPT2 Closed in the default model.

62. MAR02709
   docosenoylcarnitine(11) [mitochondria] + L-carnitine [cytosol] => docosenoylcarnitine(11) [cytosol] + L-carnitine [mitochondria]
   Genes: SLC22A9 or SLC22A1 or SLC25A20 or SLC25A29 or SLC22A4 Closed in the default model.

63. MAR02715
   (6Z,9Z,12Z,15Z)-octadecatetraenoylcarnitine [cytosol] + L-carnitine [mitochondria] => (6Z,9Z,12Z,15Z)-octadecatetraenoylcarnitine [mitochondria] + L-carnitine [cytosol]
   Genes: SLC22A9 or SLC22A1 or SLC25A20 or SLC25A29 or SLC22A4 Closed in the default model.

64. MAR02716, EC 2.3.1.7
   (6Z,9Z,12Z,15Z)-octadecatetraenoyl-CoA + L-carnitine <=> (6Z,9Z,12Z,15Z)-octadecatetraenoylcarnitine + CoA  (mitochondria)
   Genes: CRAT or CPT2

65. MAR02676
   L-carnitine [cytosol] + nonadecanoylcarnitine [mitochondria] => L-carnitine [mitochondria] + nonadecanoylcarnitine [cytosol]
   Genes: SLC22A9 or SLC22A1 or SLC25A20 or SLC25A29 or SLC22A4 Closed in the default model.

66. MAR02718
   (8Z,11Z,14Z,17Z)-eicosatetraenoylcarnitine [cytosol] + L-carnitine [mitochondria] <=> (8Z,11Z,14Z,17Z)-eicosatetraenoylcarnitine [mitochondria] + L-carnitine [cytosol]
   Genes: SLC22A9 or SLC22A1 or SLC25A20 or SLC25A29 or SLC22A4

67. MAR02712
   L-carnitine [cytosol] + octadecatrienoylcarnitine [mitochondria] => L-carnitine [mitochondria] + octadecatrienoylcarnitine [cytosol]
   Genes: SLC22A9 or SLC22A1 or SLC25A20 or SLC25A29 or SLC22A4 Closed in the default model.

68. MAR02719, EC 2.3.1.7
   (8Z,11Z,14Z,17Z)-eicosatetraenoyl-CoA + L-carnitine => (8Z,11Z,14Z,17Z)-eicosatetraenoylcarnitine + CoA  (mitochondria)
   Genes: CRAT or CPT2 Closed in the default model.

69. MAR02722
   (5Z,8Z,11Z,14Z,17Z)-eicosapentaenoylcarnitine [cytosol] + L-carnitine [mitochondria] <=> (5Z,8Z,11Z,14Z,17Z)-eicosapentaenoylcarnitine [mitochondria] + L-carnitine [cytosol]
   Genes: SLC22A9 or SLC22A1 or SLC25A20 or SLC25A29 or SLC22A4

70. MAR02727
   (7Z,10Z,13Z,16Z,19Z)-docosapentaenoylcarnitine [cytosol] + L-carnitine [mitochondria] <=> (7Z,10Z,13Z,16Z,19Z)-docosapentaenoylcarnitine [mitochondria] + L-carnitine [cytosol]
   Genes: SLC22A9 or SLC22A1 or SLC25A20 or SLC25A29 or SLC22A4

71. MAR02731
   docosahexaenoylcarnitine [mitochondria] + L-carnitine [cytosol] <=> docosahexaenoylcarnitine [cytosol] + L-carnitine [mitochondria]
   Genes: SLC22A9 or SLC22A1 or SLC25A20 or SLC25A29 or SLC22A4

72. MAR02724, EC 2.3.1.7
   (5Z,8Z,11Z,14Z,17Z)-eicosapentaenoyl-CoA + L-carnitine => (5Z,8Z,11Z,14Z,17Z)-eicosapentaenoylcarnitine + CoA  (mitochondria)
   Genes: CRAT or CPT2 Closed in the default model.

73. MAR02729, EC 2.3.1.7
   (7Z,10Z,13Z,16Z,19Z)-docosapentaenoyl-CoA + L-carnitine => (7Z,10Z,13Z,16Z,19Z)-docosapentaenoylcarnitine + CoA  (mitochondria)
   Genes: CRAT or CPT2 Closed in the default model.

74. MAR02732, EC 2.3.1.7
   (4Z,7Z,10Z,13Z,16Z,19Z)-docosahexaenoyl-CoA + L-carnitine <=> CoA + docosahexaenoylcarnitine  (mitochondria)
   Genes: CRAT or CPT2

75. MAR02734
   (11Z,14Z,17Z)-eicosatrienoylcarnitine [cytosol] + L-carnitine [mitochondria] => (11Z,14Z,17Z)-eicosatrienoylcarnitine [mitochondria] + L-carnitine [cytosol]
   Genes: SLC22A9 or SLC22A1 or SLC25A20 or SLC25A29 or SLC22A4 Closed in the default model.

76. MAR02744
   L-carnitine [cytosol] + linoleic-carnitine [mitochondria] => L-carnitine [mitochondria] + linoleic-carnitine [cytosol]
   Genes: SLC22A9 or SLC22A1 or SLC25A20 or SLC25A29 or SLC22A4 Closed in the default model.

77. MAR02735, EC 2.3.1.7
   (11Z,14Z,17Z)-eicosatrienoyl-CoA + L-carnitine => (11Z,14Z,17Z)-eicosatrienoylcarnitine + CoA  (mitochondria)
   Genes: CRAT or CPT2 Closed in the default model.

78. MAR02737
   13,16,19-docosatrienoylcarnitine [cytosol] + L-carnitine [mitochondria] => 13,16,19-docosatrienoylcarnitine [mitochondria] + L-carnitine [cytosol]
   Genes: SLC22A9 or SLC22A1 or SLC25A20 or SLC25A29 or SLC22A4 Closed in the default model.

79. MAR02748
   gamma-linolenoylcarnitine [mitochondria] + L-carnitine [cytosol] => gamma-linolenoylcarnitine [cytosol] + L-carnitine [mitochondria]
   Genes: SLC22A9 or SLC22A1 or SLC25A20 or SLC25A29 or SLC22A4 Closed in the default model.

80. MAR02738, EC 2.3.1.7
   13,16,19-docosatrienoyl-CoA + L-carnitine => 13,16,19-docosatrienoylcarnitine + CoA  (mitochondria)
   Genes: CRAT or CPT2 Closed in the default model.

81. MAR02740
   10,13,16,19-docosatetraenoylcarnitine [cytosol] + L-carnitine [mitochondria] => 10,13,16,19-docosatetraenoylcarnitine [mitochondria] + L-carnitine [cytosol]
   Genes: SLC22A9 or SLC22A1 or SLC25A20 or SLC25A29 or SLC22A4 Closed in the default model.

82. MAR02753
   eicosatrienoylcarnitine [mitochondria] + L-carnitine [cytosol] <=> eicosatrienoylcarnitine [cytosol] + L-carnitine [mitochondria]
   Genes: SLC22A9 or SLC22A1 or SLC25A20 or SLC25A29 or SLC22A4

83. MAR02741, EC 2.3.1.7
   10,13,16,19-docosatetraenoyl-CoA + L-carnitine => 10,13,16,19-docosatetraenoylcarnitine + CoA  (mitochondria)
   Genes: CRAT or CPT2 Closed in the default model.

84. MAR02750, EC 2.3.1.7
   CoA + gamma-linolenoylcarnitine <=> gamma-linolenoyl-CoA + L-carnitine  (mitochondria)
   Genes: CRAT or CPT2

85. MAR02757
   arachidonyl-carnitine [mitochondria] + L-carnitine [cytosol] <=> arachidonyl-carnitine [cytosol] + L-carnitine [mitochondria]
   Genes: SLC22A9 or SLC22A1 or SLC25A20 or SLC25A29 or SLC22A4

86. MAR02760
   L-carnitine [cytosol] + ocosatetraenoylcarnitine [mitochondria] <=> L-carnitine [mitochondria] + ocosatetraenoylcarnitine [cytosol]
   Genes: SLC22A9 or SLC22A1 or SLC25A20 or SLC25A29 or SLC22A4

87. MAR02761, EC 2.3.1.7
   (7Z,10Z,13Z,16Z)-docosatetraenoyl-CoA + L-carnitine => CoA + ocosatetraenoylcarnitine  (mitochondria)
   Genes: CRAT or CPT2 Closed in the default model.

88. MAR02764
   (4Z,7Z,10Z,13Z,16Z)-docosapentaenoylcarnitine [cytosol] + L-carnitine [mitochondria] => (4Z,7Z,10Z,13Z,16Z)-docosapentaenoylcarnitine [mitochondria] + L-carnitine [cytosol]
   Genes: SLC22A9 or SLC22A1 or SLC25A20 or SLC25A29 or SLC22A4 Closed in the default model.

89. MAR02766, EC 2.3.1.7
   (4Z,7Z,10Z,13Z,16Z)-docosapentaenoyl-CoA + L-carnitine <=> (4Z,7Z,10Z,13Z,16Z)-docosapentaenoylcarnitine + CoA  (mitochondria)
   Genes: CRAT or CPT2

90. MAR02769
   eicosadienoylcarnitine [mitochondria] + L-carnitine [cytosol] => eicosadienoylcarnitine [cytosol] + L-carnitine [mitochondria]
   Genes: SLC22A9 or SLC22A1 or SLC25A20 or SLC25A29 or SLC22A4 Closed in the default model.

91. MAR02770, EC 2.3.1.7
   (11Z,14Z)-eicosadienoyl-CoA + L-carnitine => CoA + eicosadienoylcarnitine  (mitochondria)
   Genes: CRAT or CPT2 Closed in the default model.

92. MAR02772
   (13Z,16Z)-docosadienoylcarnitine [cytosol] + L-carnitine [mitochondria] => (13Z,16Z)-docosadienoylcarnitine [mitochondria] + L-carnitine [cytosol]
   Genes: SLC22A9 or SLC22A1 or SLC25A20 or SLC25A29 or SLC22A4 Closed in the default model.

93. MAR03520
   4,8-dimethylnonanoylcarnitine [cytosol] + L-carnitine [mitochondria] <=> 4,8-dimethylnonanoylcarnitine [mitochondria] + L-carnitine [cytosol]

94. MAR03519
   4(R),8-dimethyl-nonanoyl-CoA + L-carnitine <=> 4,8-dimethylnonanoylcarnitine + CoA  (mitochondria)

95. MAR02773, EC 2.3.1.7
   (13Z,16Z)-docosadienoyl-CoA + L-carnitine => (13Z,16Z)-docosadienoylcarnitine + CoA + H+  (mitochondria)
   Genes: CRAT or CPT2 Closed in the default model.

96. MAR02775
   10,13,16-docosatrienoylcarnitine [cytosol] + L-carnitine [mitochondria] => 10,13,16-docosatrienoylcarnitine [mitochondria] + L-carnitine [cytosol]
   Genes: SLC22A9 or SLC22A1 or SLC25A20 or SLC25A29 or SLC22A4 Closed in the default model.

97. MAR02776, EC 2.3.1.7
   10,13,16-docosatrienoyl-CoA + L-carnitine => 10,13,16-docosatrienoylcarnitine + CoA  (mitochondria)
   Genes: CRAT or CPT2 Closed in the default model.

98. MAR08417
   2(S),6-dimethyl-heptanoyl-CoA + L-carnitine <=> 2,6-dimethylheptanoyl-carnitine + CoA  (mitochondria)

99. MAR08418
   2,6-dimethylheptanoyl-carnitine [cytosol] + L-carnitine [mitochondria] => 2,6-dimethylheptanoyl-carnitine [mitochondria] + L-carnitine [cytosol] Closed in the default model.

100. MAR02601, EC 2.3.1.7
   CoA + malonyl-carnitin => L-carnitine + malonyl-CoA  (mitochondria)
   Genes: CRAT or CPT2
   Evidence: PMID 1735445, 1988962, 2355017, 6361812, 7892212 Closed in the default model.

101. MAR02607, EC 2.3.1.7
   CoA + tridecanoylcarnitine => L-carnitine + tridecanoyl-CoA  (mitochondria)
   Genes: CRAT or CPT2 Closed in the default model.

102. MAR02625, EC 2.3.1.7
   CoA + pentadecanoylcarnitine => L-carnitine + pentadecanoyl-CoA  (mitochondria)
   Genes: CRAT or CPT2 Closed in the default model.

103. MAR02640, EC 2.3.1.7
   CoA + palmitoleoyl-carnitine => L-carnitine + palmitoleoyl-CoA  (mitochondria)
   Genes: CRAT or CPT2
   Evidence: PMID 1735445, 1988962, 2355017, 6361812, 7892212 Closed in the default model.

104. MAR02656, EC 2.3.1.7
   CoA + stearoylcarnitine => L-carnitine + stearoyl-CoA  (mitochondria)
   Genes: CRAT or CPT2 Closed in the default model.

105. MAR02662, EC 2.3.1.7
   CoA + octadecenoylcarnitine(7) => cis-vaccenoyl-CoA + L-carnitine  (mitochondria)
   Genes: CRAT or CPT2 Closed in the default model.

106. MAR02665, EC 2.3.1.7
   CoA + L-oleoylcarnitine => L-carnitine + oleoyl-CoA  (mitochondria)
   Genes: CRAT or CPT2
   Evidence: PMID 1735445, 1988962, 2355017, 6361812, 7892212 Closed in the default model.

107. MAR02677, EC 2.3.1.7
   CoA + nonadecanoylcarnitine => L-carnitine + nonadecanoyl-CoA  (mitochondria)
   Genes: CRAT or CPT2 Closed in the default model.

108. MAR02680, EC 2.3.1.7
   CoA + eicosanoylcarnitine => eicosanoyl-CoA + L-carnitine  (mitochondria)
   Genes: CRAT or CPT2 Closed in the default model.

109. MAR02713, EC 2.3.1.7
   CoA + octadecatrienoylcarnitine => L-carnitine + linolenoyl-CoA  (mitochondria)
   Genes: CRAT or CPT2 Closed in the default model.

110. MAR02745, EC 2.3.1.7
   CoA + linoleic-carnitine => L-carnitine + linoleoyl-CoA  (mitochondria)
   Genes: CRAT or CPT2

111. MAR02754, EC 2.3.1.7
   CoA + eicosatrienoylcarnitine => dihomo-gamma-linolenoyl-CoA + L-carnitine  (mitochondria)
   Genes: CRAT or CPT2 Closed in the default model.

112. MAR02758, EC 2.3.1.7
   arachidonyl-carnitine + CoA => arachidonyl-CoA + L-carnitine  (mitochondria)
   Genes: CRAT or CPT2 Closed in the default model.

Genes: SLC25A20, CRAT, CPT2, CROT, SLC25A29, SLC22A9, SLC22A1, SLC22A4